Glycerolipid metabolism in Clostridioides difficile R20291
Subsystem of Clostridium difficile R20291 (csbl/Jenior_CdifficileGENRE_2021), a genome-scale metabolic model of Clostridioides difficile R20291. It holds 4 reactions and 8 genes.
The model file names no subsystems; reactions are grouped by the subsystem or pathway that their identifiers have in BiGG, VMH, KEGG or MetaCyc, so a group may be only a fragment of its pathway.

- ATP + Glycerol → ADP + H+ + Glycerol-3-phosphate in the cytosol. ATP:glycerol 3-phosphotransferase (EC 2.7.1.30), encoded by 645463.3.peg.1304 or 645463.3.peg.726.
- NAD + Glycerol ⇌ NADH + H+ + D-Glyceraldehyde in the cytosol. Glycerol:NAD+ oxidoreductase (EC 1.1.1.-, 1.1.1.1, 1.1.1.21), encoded by 645463.3.peg.2965 or 645463.3.peg.3007 or 645463.3.peg.3110 or 645463.3.peg.361.
- H2O + NAD + D-Glyceraldehyde → NADH + 2 H+ + Glycerate in the cytosol. D-Glyceraldehyde:NAD+ oxidoreductase (EC 1.2.1.3), encoded by 645463.3.peg.2261.
- NAD + 1,3-Propanediol ⇌ NADH + H+ + 3-Hydroxypropanal in the cytosol. propane-1,3-diol:NAD+ 1-oxidoreductase (EC 1.1.1.202), encoded by 645463.3.peg.294 or 645463.3.peg.294.

Genes: 645463.3.peg.1304, 645463.3.peg.726, 645463.3.peg.2965, 645463.3.peg.3007, 645463.3.peg.3110, 645463.3.peg.361, 645463.3.peg.294, 645463.3.peg.2261